One subsystem of SGB_021 (petemeng/metagenomics-best-practices), a genome-scale metabolic model of an organism or community that the file does not name: 80 reactions and 11 genes.

1. L-Leucine:2-oxoglutarate aminotransferase, EC 2.6.1.6, 2.6.1.42
   2-Oxoglutarate + L-Leucine <-> L-Glutamate + 4MOP  (cytosol)
   Genes: SGB_021__k141_32113_2

2. L-Valine:2-oxoglutarate aminotransferase, EC 2.6.1.6, 2.6.1.42
   2-Oxoglutarate + L-Valine <-> L-Glutamate + 3-Methyl-2-oxobutanoate  (cytosol)
   Genes: SGB_021__k141_32113_2

3. L-Isoleucine:2-oxoglutarate aminotransferase, EC 2.6.1.6, 2.6.1.42
   2-Oxoglutarate + L-Isoleucine <-> L-Glutamate + 3MOP  (cytosol)
   Genes: SGB_021__k141_32113_2

4. Dodecanoyl-[acyl-carrier protein]:malonyl-CoA C-acyltransferase(decarboxylating, oxoacyl- and enoyl-reducing), EC 2.3.1.85, 2.3.1.86
   H+ + NADH + (2E)-Dodecenoyl-[acp] -> NAD + Dodecanoyl-ACP  (cytosol)
   Genes: SGB_021__k141_27401_2 or SGB_021__k141_35633_4 or SGB_021__k141_46679_37

5. dodecanoyl-[acyl-carrier-protein]:malonyl-[acyl-carrier-protein] C-acyltransferase (decarboxylating), EC 2.3.1.179, 2.3.1.41
   H+ + Dodecanoyl-ACP + Malonyl-acyl-carrierprotein- -> CO2 + 3-oxotetradecanoyl-acp + ACP  (cytosol)
   Genes: SGB_021__k141_23862_4 or SGB_021__k141_27401_2 or SGB_021__k141_27481_9 or SGB_021__k141_35633_4 or SGB_021__k141_41678_6 or SGB_021__k141_43557_2 or SGB_021__k141_55030_17

6. (3R)-3-Hydroxytetradecanoyl-[acyl-carrier-protein]:NADP+ oxidoreductase, EC 2.3.1.85, 2.3.1.86
   NADP + HMA <-> H+ + NADPH + 3-oxotetradecanoyl-acp  (cytosol)
   Genes: SGB_021__k141_27401_2 or SGB_021__k141_35633_4

7. Dodecanoyl-[acyl-carrier-protein] hydrolase, EC 3.1.2.21
   H2O + Dodecanoyl-ACP -> H+ + ACP + ddca  (cytosol)
   Genes: SGB_021__k141_18055_18 or SGB_021__k141_29834_11

8. (3R)-3-Hydroxybutanoyl-[acyl-carrier-protein] hydro-lyase, EC 4.2.1.59
   (R)-3-Hydroxybutanoyl-[acyl-carrier protein] -> H2O + But-2-enoyl-[acyl-carrier protein]  (cytosol)

9. Butyryl-[acyl-carrier protein]:malonyl-CoA C-acyltransferase(decarboxylating, oxoacyl- and enoyl-reducing), EC 2.3.1.85, 2.3.1.86
   H+ + NADH + But-2-enoyl-[acyl-carrier protein] -> NAD + Butyryl-ACP  (cytosol)
   Genes: SGB_021__k141_27401_2 or SGB_021__k141_35633_4 or SGB_021__k141_46679_37

10. butyryl-[acyl-carrier protein]:malonyl-[acyl-carrier-protein] C-acyltransferase (decarboxylating), EC 2.3.1.179, 2.3.1.41
   H+ + Butyryl-ACP + Malonyl-acyl-carrierprotein- -> CO2 + 3-Oxohexanoyl-[acp] + ACP  (cytosol)
   Genes: SGB_021__k141_23862_4 or SGB_021__k141_27401_2 or SGB_021__k141_27481_9 or SGB_021__k141_35633_4 or SGB_021__k141_41678_6 or SGB_021__k141_43557_2 or SGB_021__k141_55030_17

11. (3R)-3-Hydroxyhexanoyl-[acyl-carrier-protein]:NADP+ oxidoreductase, EC 2.3.1.85, 2.3.1.86
   NADP + D-3-Hydroxyhexanoyl-[acp] <-> H+ + NADPH + 3-Oxohexanoyl-[acp]  (cytosol)
   Genes: SGB_021__k141_27401_2 or SGB_021__k141_35633_4

12. 3-hydroxyacyl-[acyl-carrier-protein] dehydratase (n-C4:0), EC 4.2.1.59
   (R)-3-Hydroxyacyl-[acyl-carrier protein] <-> H2O + But-2-enoyl-[acyl-carrier protein]  (cytosol)

13. (3R)-3-Hydroxybutanoyl-[acyl-carrier-protein] hydro-lyase, EC 2.3.1.85, 2.3.1.86
   D-3-Hydroxyhexanoyl-[acp] <-> H2O + (2E)-Hexenoyl-[acp]  (cytosol)
   Genes: SGB_021__k141_27401_2 or SGB_021__k141_35633_4

14. Hexanoyl-[acyl-carrier protein]:malonyl-CoA C-acyltransferase(decarboxylating, oxoacyl- and enoyl-reducing), EC 2.3.1.85, 2.3.1.86
   H+ + NADH + (2E)-Hexenoyl-[acp] -> NAD + Hexanoyl-ACP  (cytosol)
   Genes: SGB_021__k141_27401_2 or SGB_021__k141_35633_4 or SGB_021__k141_46679_37

15. hexanoyl-[acyl-carrier protein]:malonyl-[acyl-carrier-protein] C-acyltransferase (decarboxylating), EC 2.3.1.179, 2.3.1.41
   H+ + Hexanoyl-ACP + Malonyl-acyl-carrierprotein- -> CO2 + 3-oxooctanoyl-acp + ACP  (cytosol)
   Genes: SGB_021__k141_23862_4 or SGB_021__k141_27401_2 or SGB_021__k141_27481_9 or SGB_021__k141_35633_4 or SGB_021__k141_41678_6 or SGB_021__k141_43557_2 or SGB_021__k141_55030_17

16. (3R)-3-Hydroxyoctanoyl-[acyl-carrier-protein]:NADP+ oxidoreductase, EC 2.3.1.85, 2.3.1.86
   NADP + (R)-3-Hydroxyoctanoyl-[acyl-carrier protein] <-> H+ + NADPH + 3-oxooctanoyl-acp  (cytosol)
   Genes: SGB_021__k141_27401_2 or SGB_021__k141_35633_4

17. Hexanoyl-[acyl-carrier protein]:oxoacyl- and enoyl-reducing and thioester-hydrolysing), EC 2.3.1.85, 2.3.1.86
   H+ + NADPH + (2E)-Hexenoyl-[acp] -> NADP + Hexanoyl-ACP  (cytosol)
   Genes: SGB_021__k141_27401_2 or SGB_021__k141_35633_4

18. (3R)-3-Hydroxypalmitoyl-[acyl-carrier-protein] hydro-lyase, EC 2.3.1.85, 2.3.1.86
   R-3-hydroxypalmitoyl-acyl-carrierprotein- <-> H2O + (2E)-Hexadecenoyl-[acp]  (cytosol)
   Genes: SGB_021__k141_27401_2 or SGB_021__k141_35633_4

19. Hexadecanoyl-[acyl-carrier protein]:malonyl-CoA C-acyltransferase(decarboxylating, oxoacyl- and enoyl-reducing), EC 2.3.1.85, 2.3.1.86
   H+ + NADH + (2E)-Hexadecenoyl-[acp] -> NAD + hexadecanoyl-acp  (cytosol)
   Genes: SGB_021__k141_27401_2 or SGB_021__k141_35633_4 or SGB_021__k141_46679_37

20. Hexadecanoyl-[acyl-carrier protein:malonyl-CoA C-acyltransferase(decarboxylating, oxoacyl- and enoyl-reducing and thioester-hydrolysing), EC 2.3.1.85, 2.3.1.86
   H+ + NADPH + (2E)-Hexadecenoyl-[acp] -> NADP + hexadecanoyl-acp  (cytosol)
   Genes: SGB_021__k141_27401_2 or SGB_021__k141_35633_4

21. trans hexadecenoyl-[acp] reductase, EC 1.3.1.9
   H+ + NADH + (2E)-Hexadecenoyl-[acp] -> NAD + Palmitoyl-ACP  (cytosol)
   Genes: SGB_021__k141_46679_37

22. (3R)-3-Hydroxybutanoyl-[acyl-carrier-protein] hydro-lyase, EC 2.3.1.85, 2.3.1.86
   (R)-3-Hydroxyoctanoyl-[acyl-carrier protein] -> H2O + (2E)-Octenoyl-[acp]  (cytosol)
   Genes: SGB_021__k141_27401_2 or SGB_021__k141_35633_4

23. Octanoyl-[acyl-carrier protein]:malonyl-CoA C-acyltransferase(decarboxylating, oxoacyl- and enoyl-reducing), EC 2.3.1.85, 2.3.1.86
   H+ + NADH + (2E)-Octenoyl-[acp] -> NAD + Octanoyl-ACP  (cytosol)
   Genes: SGB_021__k141_27401_2 or SGB_021__k141_35633_4 or SGB_021__k141_46679_37

24. Octanoyl-[acyl-carrier protein]:malonyl-[acyl-carrier-protein] C-acyltransferase (decarboxylating), EC 2.3.1.179, 2.3.1.41
   H+ + Octanoyl-ACP + Malonyl-acyl-carrierprotein- -> CO2 + 3-oxodecanoyl-acp + ACP  (cytosol)
   Genes: SGB_021__k141_23862_4 or SGB_021__k141_27401_2 or SGB_021__k141_27481_9 or SGB_021__k141_35633_4 or SGB_021__k141_41678_6 or SGB_021__k141_43557_2 or SGB_021__k141_55030_17

25. (3R)-3-Hydroxydecanoyl-[acyl-carrier-protein]:NADP+ oxidoreductase, EC 2.3.1.85, 2.3.1.86
   H+ + NADPH + 3-oxodecanoyl-acp -> NADP + (R)-3-Hydroxydecanoyl-[acyl-carrier protein]  (cytosol)
   Genes: SGB_021__k141_27401_2 or SGB_021__k141_35633_4

26. (3R)-3-Hydroxybutanoyl-[acyl-carrier-protein] hydro-lyase, EC 2.3.1.85, 2.3.1.86
   (R)-3-Hydroxydecanoyl-[acyl-carrier protein] <-> H2O + (2E)-Decenoyl-[acp]  (cytosol)
   Genes: SGB_021__k141_27401_2 or SGB_021__k141_35633_4

27. Decanoyl-[acyl-carrier protein]:malonyl-CoA C-acyltransferase(decarboxylating, oxoacyl- and enoyl-reducing), EC 2.3.1.85, 2.3.1.86
   H+ + NADH + (2E)-Decenoyl-[acp] -> NAD + Decanoyl-ACP  (cytosol)
   Genes: SGB_021__k141_27401_2 or SGB_021__k141_35633_4 or SGB_021__k141_46679_37

28. Decanoyl-[acyl-carrier protein]:malonyl-[acyl-carrier-protein] C-acyltransferase (decarboxylating), EC 2.3.1.179, 2.3.1.41
   H+ + Decanoyl-ACP + Malonyl-acyl-carrierprotein- -> CO2 + 3-oxododecanoyl-acp + ACP  (cytosol)
   Genes: SGB_021__k141_23862_4 or SGB_021__k141_27401_2 or SGB_021__k141_27481_9 or SGB_021__k141_35633_4 or SGB_021__k141_41678_6 or SGB_021__k141_43557_2 or SGB_021__k141_55030_17

29. (3R)-3-Hydroxydodecanoyl-[acyl-carrier-protein]:NADP+ oxidoreductase, EC 2.3.1.85, 2.3.1.86
   NADP + D-3-Hydroxydodecanoyl-[acp] <-> H+ + NADPH + 3-oxododecanoyl-acp  (cytosol)
   Genes: SGB_021__k141_27401_2 or SGB_021__k141_35633_4

30. fatty-acyl-ACP hydrolase, EC 3.1.2.14
   H2O + Decanoyl-ACP -> H+ + ACP + Decanoate  (cytosol)

31. Decanoyl-[acyl-carrier protein]:malonyl-CoA C-acyltransferase(decarboxylating, oxoacyl- and enoyl-reducing and thioester-hydrolysing), EC 2.3.1.85, 2.3.1.86
   H+ + NADPH + (2E)-Decenoyl-[acp] -> NADP + Decanoyl-ACP  (cytosol)
   Genes: SGB_021__k141_27401_2 or SGB_021__k141_35633_4

32. fatty-acyl-ACP hydrolase, EC 3.1.2.14
   H2O + Octanoyl-ACP -> H+ + ACP + octanoate  (cytosol)

33. Octanoyl-[acyl-carrier protein]:malonyl-CoA C-acyltransferase(decarboxylating, oxoacyl- and enoyl-reducing and thioester-hydrolysing), EC 2.3.1.85, 2.3.1.86
   H+ + NADPH + (2E)-Octenoyl-[acp] -> NADP + Octanoyl-ACP  (cytosol)
   Genes: SGB_021__k141_27401_2 or SGB_021__k141_35633_4

34. (3R)-3-Hydroxypalmitoyl-[acyl-carrier-protein] hydro-lyase, EC 2.3.1.85, 2.3.1.86
   HMA <-> H2O + (2E)-Tetradecenoyl-[acp]  (cytosol)
   Genes: SGB_021__k141_27401_2 or SGB_021__k141_35633_4

35. Tetradecanoyl-[acyl-carrier protein]:malonyl-CoA C-acyltransferase(decarboxylating, oxoacyl- and enoyl-reducing), EC 2.3.1.85, 2.3.1.86
   H+ + NADH + (2E)-Tetradecenoyl-[acp] -> NAD + Myristoyl-ACP  (cytosol)
   Genes: SGB_021__k141_27401_2 or SGB_021__k141_35633_4 or SGB_021__k141_46679_37

36. Tetradecanoyl-[acyl-carrier protein]:malonyl-[acyl-carrier-protein] C-acyltransferase (decarboxylating), EC 2.3.1.179, 2.3.1.41
   H+ + Myristoyl-ACP + Malonyl-acyl-carrierprotein- -> CO2 + 3-oxohexadecanoyl-acp + ACP  (cytosol)
   Genes: SGB_021__k141_23862_4 or SGB_021__k141_27401_2 or SGB_021__k141_27481_9 or SGB_021__k141_35633_4 or SGB_021__k141_41678_6 or SGB_021__k141_43557_2 or SGB_021__k141_55030_17

37. (3R)-3-Hydroxypalmitoyl-[acyl-carrier-protein]:NADP+ oxidoreductase, EC 2.3.1.85, 2.3.1.86
   NADP + R-3-hydroxypalmitoyl-acyl-carrierprotein- <-> H+ + NADPH + 3-oxohexadecanoyl-acp  (cytosol)
   Genes: SGB_021__k141_27401_2 or SGB_021__k141_35633_4

38. fatty-acyl-ACP hydrolase, EC 3.1.2.14
   H2O + Myristoyl-ACP -> H+ + ACP + Myristic acid  (cytosol)

39. Tetradecanoyl-[acyl-carrier protein]:malonyl-CoA C-acyltransferase(decarboxylating, oxoacyl- and enoyl-reducing and thioester-hydrolysing), EC 2.3.1.85, 2.3.1.86
   H+ + NADPH + (2E)-Tetradecenoyl-[acp] -> NADP + Myristoyl-ACP  (cytosol)
   Genes: SGB_021__k141_27401_2 or SGB_021__k141_35633_4

40. (3R)-3-Hydroxybutanoyl-[acyl-carrier protein]:NADP+ oxidoreductase, EC 2.3.1.85, 2.3.1.86
   NADP + (R)-3-Hydroxybutanoyl-[acyl-carrier protein] <-> H+ + NADPH + Acetoacetyl-ACP  (cytosol)
   Genes: SGB_021__k141_27401_2 or SGB_021__k141_35633_4

41. Acyl-[acyl-carrier-protein]:malonyl-[acyl-carrier-protein] C-acyltransferase (decarboxylating), EC 2.3.1.179, 2.3.1.41
   H+ + Malonyl-acyl-carrierprotein- + Acetyl-ACP -> CO2 + Acetoacetyl-ACP + ACP  (cytosol)
   Genes: SGB_021__k141_23862_4 or SGB_021__k141_27401_2 or SGB_021__k141_27481_9 or SGB_021__k141_35633_4 or SGB_021__k141_41678_6 or SGB_021__k141_43557_2 or SGB_021__k141_55030_17

42. Dodecanoyl-[acyl-carrier protein]: malonyl-CoA C-acyltransferase(decarboxylating, oxoacyl- and enoyl-reducing and thioester-hydrolysing), EC 2.3.1.85, 2.3.1.86
   H+ + NADPH + (2E)-Dodecenoyl-[acp] -> NADP + Dodecanoyl-ACP  (cytosol)
   Genes: SGB_021__k141_27401_2 or SGB_021__k141_35633_4

43. 4-methyl-3-oxo-hexanoyl-ACP:NADP+ oxidoreductase, EC 1.1.1.100
   H+ + NADPH + 4-methyl-3-oxo-hexanoyl-ACP <-> NADP + 4-methyl-3-hydroxy-hexanoyl-ACP  (cytosol)

44. 6-methyl-3-oxo-octanoyl-ACP:NADP+ oxidoreductase, EC 1.1.1.100
   H+ + NADPH + 6-methyl-3-oxo-octanoyl-ACP <-> NADP + 6-methyl-3-hydroxy-octanoyl-ACP  (cytosol)

45. 8-methyl-3-oxo-decanoyl-ACP:NADP+ oxidoreductase, EC 1.1.1.100
   H+ + NADPH + 8-methyl-3-oxo-decanoyl-ACP <-> NADP + 8-methyl-3-hydroxy-decanoyl-ACP  (cytosol)

46. 10-methyl-3-oxo-dodecanoyl-ACP:NADP+ oxidoreductase, EC 1.1.1.100
   H+ + NADPH + 10-methyl-3-oxo-dodecanoyl-ACP <-> NADP + 10-methyl-3-hydroxy-dodecanoyl-ACP  (cytosol)

47. 12-methyl-3-oxo-tetra-decanoyl-ACP:NADP+ oxidoreductase, EC 1.1.1.100
   H+ + NADPH + 12-methyl-3-oxo-tetra-decanoyl-ACP <-> NADP + 12-methyl-3-hydroxy-tetra-decanoyl-ACP  (cytosol)

48. 14-methyl-3-oxo-hexa-decanoyl-ACP:NADP+ oxidoreductase, EC 1.1.1.100
   H+ + NADPH + 14-methyl-3-oxo-hexa-decanoyl-ACP <-> NADP + 14-methyl-3-hydroxy-hexa-decanoyl-ACP  (cytosol)

49. 5-methyl-3-oxo-hexanoyl-ACP:NADP+ oxidoreductase, EC 1.1.1.100
   H+ + NADPH + 5-methyl-3-oxo-hexanoyl-ACP <-> NADP + 5-methyl-3-hydroxy-hexanoyl-ACP  (cytosol)

50. 7-methyl-3-oxo-octanoyl-ACP:NADP+ oxidoreductase, EC 1.1.1.100
   H+ + NADPH + 7-methyl-3-oxo-octanoyl-ACP <-> NADP + 7-methyl-3-hydroxy-octanoyl-ACP  (cytosol)

51. 9-methyl-3-oxo-decanoyl-ACP:NADP+ oxidoreductase, EC 1.1.1.100
   H+ + NADPH + 9-methyl-3-oxo-decanoyl-ACP <-> NADP + 9-methyl-3-hydroxy-decanoyl-ACP  (cytosol)

52. 11-methyl-3-oxo-dodecanoyl-ACP:NADP+ oxidoreductase, EC 1.1.1.100
   H+ + NADPH + 11-methyl-3-oxo-dodecanoyl-ACP <-> NADP + 11-methyl-3-hydroxy-dodecanoyl-ACP  (cytosol)

53. 13-methyl-3-oxo-tetra-decanoyl-ACP:NADP+ oxidoreductase, EC 1.1.1.100
   H+ + NADPH + 13-methyl-3-oxo-tetra-decanoyl-ACP <-> NADP + 13-methyl-3-hydroxy-tetra-decanoyl-ACP  (cytosol)

54. 15-methyl-3-oxo-hexa-decanoyl-ACP:NADP+ oxidoreductase, EC 1.1.1.100
   H+ + NADPH + 15-methyl-3-oxo-hexa-decanoyl-ACP <-> NADP + 15-methyl-3-hydroxy-hexa-decanoyl-ACP  (cytosol)

55. 4-methyl-3-oxo-pentanoyl-ACP:NADP+ oxidoreductase, EC 1.1.1.100
   H+ + NADPH + 4-methyl-3-oxo-pentanoyl-ACP <-> NADP + 4-methyl-3-hydroxy-pentanoyl-ACP  (cytosol)

56. 6-methyl-3-oxo-heptanoyl-ACP:NADP+ oxidoreductase, EC 1.1.1.100
   H+ + NADPH + 6-methyl-3-oxo-heptanoyl-ACP <-> NADP + 6-methyl-3-hydroxy-heptanoyl-ACP  (cytosol)

57. 8-methyl-3-oxo-nonanoyl-ACP:NADP+ oxidoreductase, EC 1.1.1.100
   H+ + NADPH + 8-methyl-3-oxo-nonanoyl-ACP <-> NADP + 8-methyl-3-hydroxy-nonanoyl-ACP  (cytosol)

58. 10-methyl-3-oxo-undecanoyl-ACP:NADP+ oxidoreductase, EC 1.1.1.100
   H+ + NADPH + 10-methyl-3-oxo-undecanoyl-ACP <-> NADP + 10-methyl-3-hydroxy-undecanoyl-ACP  (cytosol)

59. 12-methyl-3-oxo-tridecanoyl-ACP:NADP+ oxidoreductase, EC 1.1.1.100
   H+ + NADPH + 12-methyl-3-oxo-tridecanoyl-ACP <-> NADP + 12-methyl-3-hydroxy-tridecanoyl-ACP  (cytosol)

60. 14-methyl-3-oxo-pentadecanoyl-ACP:NADP+ oxidoreductase, EC 1.1.1.100
   H+ + NADPH + 14-methyl-3-oxo-pentadecanoyl-ACP <-> NADP + 14-methyl-3-hydroxy-pentadecanoyl-ACP  (cytosol)

61. 3-Hydroxyoctodecanoyl-ACP:NADP+ oxidoreductase, EC 1.1.1.100
   H+ + NADPH + 3-Oxooctodecanoyl-ACP <-> NADP + 3-Hydroxyoctodecanoyl-ACP  (cytosol)

62. acyl-[acyl-carrier-protein]:NAD+ oxidoreductase, EC 1.3.1.9
   H+ + NADH + trans-2,3-Dehydroacyl-[acyl-carrier protein] -> NAD + Acyl-[acyl-carrier protein]  (cytosol)
   Genes: SGB_021__k141_46679_37

63. (3R)-3-Hydroxypalmitoyl-[acyl-carrier protein] hydro-lyase, EC 4.2.1.59
   R-3-hydroxypalmitoyl-acyl-carrierprotein- <-> H2O + 2-Hexadecenoyl-[acyl-carrier protein]  (cytosol)

64. rxn07579, EC 1.3.1.9
   H+ + NADH + (2E)-Octadecenoyl-[acp] -> NAD + Stearoyl-[acyl-carrier protein]  (cytosol)
   Genes: SGB_021__k141_46679_37

65. RXN-9548, EC 3.1.2.14
   H2O + Stearoyl-[acyl-carrier protein] -> H+ + ACP + ocdca  (cytosol)

66. 3-oxoacyl-[acyl-carrier-protein] reductase (n-C12:1), EC 1.1.1.100
   H+ + NADPH + 3-oxo-cis-dodec-5-enoyl-[acyl-carrier protein] <-> NADP + (R)-3-hydroxy-cis-dodec-5-enoyl-[acyl-carrier protein]  (cytosol)

67. 3-hydroxyacyl-[acyl-carrier-protein] dehydratase (n-C12:1), EC 4.2.1.59
   (R)-3-hydroxy-cis-dodec-5-enoyl-[acyl-carrier protein] -> H2O + trans-3-cis-5-dodecenoyl-[acyl-carrier protein]  (cytosol)

68. enoyl-[acyl-carrier-protein] reductase (NADH) (n-C12:1), EC 1.3.1.9
   H+ + NADH + trans-3-cis-5-dodecenoyl-[acyl-carrier protein] <-> NAD + cis-dodec-5-enoyl-[acyl-carrier protein]  (cytosol)
   Genes: SGB_021__k141_46679_37

69. 3-oxoacyl-[acyl-carrier-protein] reductase (n-C14:1), EC 1.1.1.100
   H+ + NADPH + 3-oxo-cis-myristol-7-eoyl-[acyl-carrier protein] <-> NADP + (R)-3-hydroxy-cis-myristol-7-eoyl-[acyl-carrier protein]  (cytosol)

70. 3-hydroxyacyl-[acyl-carrier-protein] dehydratase (n-C14:1), EC 4.2.1.59
   (R)-3-hydroxy-cis-myristol-7-eoyl-[acyl-carrier protein] -> H2O + trans-3-cis-7-myristoleoyl-[acyl-carrier protein]  (cytosol)

71. enoyl-[acyl-carrier-protein] reductase (NADH) (n-C14:1), EC 1.3.1.9
   H+ + NADH + trans-3-cis-7-myristoleoyl-[acyl-carrier protein] <-> NAD + Tetradecenoyl-ACP  (cytosol)
   Genes: SGB_021__k141_46679_37

72. 3-oxoacyl-[acyl-carrier-protein] reductase (n-C16:1), EC 1.1.1.100
   H+ + NADPH + 3-oxo-cis-palm-9-eoyl-[acyl-carrier protein] <-> NADP + (R)-3-hydroxy-cis-palm-9-eoyl-[acyl-carrier protein]  (cytosol)

73. 3-hydroxyacyl-[acyl-carrier-protein] dehydratase (n-C16:1), EC 4.2.1.59
   (R)-3-hydroxy-cis-palm-9-eoyl-[acyl-carrier protein] -> H2O + trans-3-cis-9-palmitoleoyl-[acyl-carrier protein]  (cytosol)

74. enoyl-[acyl-carrier-protein] reductase (NADH) (n-C16:1), EC 1.3.1.9
   H+ + NADH + trans-3-cis-9-palmitoleoyl-[acyl-carrier protein] <-> NAD + Hexadecenoyl-ACP  (cytosol)
   Genes: SGB_021__k141_46679_37

75. 3-oxoacyl-[acyl-carrier-protein] reductase (n-C18:0), EC 1.1.1.100
   H+ + NADPH + 3-Oxooctadecanoyl-[acyl-carrier protein] <-> NADP + R-3-Hydroxyoctadecanoyl-acyl-carrierprotein-  (cytosol)

76. 3-hydroxyacyl-[acyl-carrier-protein] dehydratase (n-C18:0), EC 4.2.1.59
   R-3-Hydroxyoctadecanoyl-acyl-carrierprotein- -> H2O + trans-octadec-2-enoyl-[acyl-carrier protein]  (cytosol)

77. 3-oxoacyl-[acyl-carrier-protein] reductase (n-C18:1), EC 1.1.1.100
   H+ + NADPH + 3-oxo-cis-vacc-11-enoyl-[acyl-carrier protein] <-> NADP + (R)-3-hydroxy-cis-vacc-11-enoyl-[acyl-carrier protein]  (cytosol)

78. 3-hydroxyacyl-[acyl-carrier-protein] dehydratase (n-C18:1), EC 4.2.1.59
   (R)-3-hydroxy-cis-vacc-11-enoyl-[acyl-carrier protein] -> H2O + trans-3-cis-11-vacceoyl-[acyl-carrier protein]  (cytosol)

79. enoyl-[acyl-carrier-protein] reductase (NADH) (n-C18:1), EC 1.3.1.9
   H+ + NADH + trans-3-cis-11-vacceoyl-[acyl-carrier protein] <-> NAD + Octadecenoyl-ACP  (cytosol)
   Genes: SGB_021__k141_46679_37

80. fatty-acyl-ACP hydrolase, EC 3.1.2.14
   H2O + Octadecanoyl-ACP -> H+ + ACP + ocdca  (cytosol)

Subsystem: anteiso-branched-chain fatty acid biosynthesis